Nucleotides in an organism or community that the file does not name
Subsystem of model_Formicicum_BIT2 (pg42876/Formicicum_project), a genome-scale metabolic model of an organism or community that the file does not name. It holds 4 reactions and 3 genes.
The model file names no subsystems; reactions are grouped by the subsystem or pathway that their identifiers have in BiGG, VMH, KEGG or MetaCyc, so a group may be only a fragment of its pathway.

1. gtp_e + h2o_e → gdp_e + h_e + pi_e (NTP3e), EC 3.6.1.15, 3.6.1.5, 3.6.5.6, 3.6.5.5, 3.6.5.4, 3.6.5.3, 3.6.5.2, 3.6.5.1
   H2O + GTP → GDP + H+ + Phosphate  (extracellular space)
   Genes: EKF85190

2. atp_c + didp_c ⇌ adp_c + ditp_c (NDPK10), EC 2.7.4.6
   DIDP; 2'-deoxyinosine-5'-diphosphate(3-) + ATP ⇌ DITP(4-) + ADP  (cytosol)
   Genes: EKF85488

3. atp_n + didp_n ⇌ adp_n + ditp_n (NDPK10n), EC 2.7.4.6
   ATP + DIDP; 2'-deoxyinosine-5'-diphosphate(3-) ⇌ ADP + DITP(4-)  (nucleus)
   Genes: EKF85488

4. h_m + nadph_m + trdox_m → nadp_m + trdrd_m (TRDRm), EC 1.6.4.5, 1.8.1.9
   Nicotinamide adenine dinucleotide phosphate - reduced + H+ + Oxidized thioredoxin → Reduced thioredoxin + Nicotinamide adenine dinucleotide phosphate  (mitochondria)
   Genes: EKF86109